One subsystem of Path2Models BMID000000140396, a genome-scale metabolic model of Desulfovibrio desulfuricans ND132: 63 reactions and 85 genes.
The model assigns no subsystems; reactions are grouped by the KEGG pathway of their KEGG reaction, so a group may be only a fragment of its pathway. Arrows are two-way because the pipeline did not curate directions.

- H(+) + L-glutamine zwitterion + ADP + phosphate <-> NH4(+) + ATP + L-glutamate in the intracellular. L-Glutamate:ammonia ligase (ADP-forming) (EC 6.3.1.2), encoded by DND132_0095 or DND132_2315 or DND132_2909 or MetaCyc_GH21_2357_MONOMER or MetaCyc_GH21_2965_MONOMER.
- H2O + NAD(+) + L-glutamate <-> H(+) + NADH(2-) + NH4(+) + 2-oxoglutarate in the intracellular. L-glutamate:NAD+ oxidoreductase (deaminating) (EC 1.4.1.2, 1.4.1.3, 1.4.1.4), encoded by DND132_0891 or DND132_0767 or DND132_1411 or DND132_1729 or DND132_2588 or DND132_2616.
- L-ornithinium(1+) + 2-oxoglutarate <-> L-glutamic 5-semialdehyde zwitterion + L-glutamate in the intracellular. L-Ornithine:2-oxo-acid aminotransferase (EC 2.6.1.13), encoded by DND132_2503.
- H2O + L-glutamic 5-semialdehyde zwitterion + NAD(+) <-> 2 H(+) + NADH(2-) + L-glutamate in the intracellular. L-Glutamate 5-semialdehyde:NAD+ oxidoreductase (EC 1.5.1.12), encoded by DND132_3442.
- 2 H2O + (S)-1-pyrroline-5-carboxylate + NAD(+) <-> H(+) + NADH(2-) + L-glutamate in the intracellular. (S)-1-pyrroline-5-carboxylate:NAD+ oxidoreductase (EC 1.5.1.-, 1.5.1.12), encoded by DND132_3442 or MetaCyc_GH21_3506_MONOMER.
- 2 H2O + (S)-1-pyrroline-5-carboxylate + NADP(+) <-> H(+) + NADPH + L-glutamate in the intracellular. (S)-1-pyrroline-5-carboxylate:NADP+ oxidoreductase (EC 1.5.1.12), encoded by DND132_3442.
- H(+) + CoA + N-acetyl-L-glutamate(2-) <-> acetyl-CoA(4-) + L-glutamate in the intracellular. acetyl-CoA:L-glutamate N-acetyltransferase (EC 2.1.4.1, 2.3.1.1), encoded by DND132_2070 or DND132_2513 or MetaCyc_GH21_2110_MONOMER.
- L-ornithinium(1+) + N-acetyl-L-glutamate(2-) <-> N(2)-acetyl-L-ornithine zwitterion + L-glutamate in the intracellular. N2-Acetyl-L-ornithine:L-glutamate N-acetyltransferase (EC 2.3.1.35), encoded by DND132_2070.
- H2O + N(2)-acetyl-L-ornithine zwitterion <-> L-ornithinium(1+) + acetate in the intracellular. N2-Acetyl-L-ornithine amidohydrolase (EC 3.5.1.14, 3.5.1.16), encoded by DND132_2070 or MetaCyc_GH21_3459_MONOMER.
- H(+) + L-citrulline zwitterion + phosphate <-> L-ornithinium(1+) + carbamoyl phosphate(2-) in the intracellular. Carbamoyl-phosphate:L-ornithine carbamoyltransferase (EC 2.1.3.3), encoded by DND132_0882 or MetaCyc_GH21_908_MONOMER.
- L-ornithinium(1+) <-> L-proline + NH4(+) in the intracellular. L-ornithine ammonia-lyase (cyclizing; L-proline-forming) (EC 4.3.1.12), encoded by DND132_0235 or MetaCyc_GH21_239_MONOMER.
- 2 H(+) + urea + H2O <-> CO(2) + 2 NH4(+) in the intracellular. Urea amidohydrolase (EC 3.5.1.5), encoded by DND132_1432 or DND132_1433 or DND132_1434 or MetaCyc_GH21_1467_MONOMER or MetaCyc_GH21_1468_MONOMER or MetaCyc_GH21_1469_MONOMER.
- H(+) + S-adenosyl-L-methionine <-> CO(2) + S-adenosylmethioninaminium in the intracellular. S-adenosyl-L-methionine carboxy-lyase [(5-deoxy-5-adenosyl)(3-aminopropyl)methylsulfonium-forming] (EC 4.1.1.50), encoded by DND132_2532 or MetaCyc_GH21_2578_MONOMER.
- H(+) + spermidine(3+) + 5'-S-methyl-5'-thioadenosine <-> putrescine + S-adenosylmethioninaminium in the intracellular. S-adenosylmethioninamine:putrescine 3-aminopropyltransferase (EC 2.5.1.16), encoded by DND132_2533 or MetaCyc_GH21_2886_MONOMER.
- H(+) + 5'-S-methyl-5'-thioadenosine + spermine(4+) <-> spermidine(3+) + S-adenosylmethioninaminium in the intracellular. S-adenosylmethioninamine:spermidine 3-aminopropyltransferase (EC 2.5.1.16, 2.5.1.22), encoded by DND132_2533 or MetaCyc_GH21_2579_MONOMER or MetaCyc_GH21_2886_MONOMER.
- 2 H(+) + N-carbamoylputrescinium(1+) + H2O <-> putrescine + CO(2) + NH4(+) in the intracellular. N-Carbamoylputrescine amidohydrolase (EC 3.5.1.53), encoded by DND132_1041 or MetaCyc_GH21_1074_MONOMER.
- H(+) + L-argininium(1+) <-> CO(2) + agmatinium(2+) in the intracellular. L-arginine carboxy-lyase (agmatine-forming) (EC 4.1.1.19), encoded by DND132_0179 or MetaCyc_GH21_182_MONOMER.
- H2O + agmatinium(2+) <-> N-carbamoylputrescinium(1+) + NH4(+) in the intracellular. Agmatine iminohydrolase (EC 3.5.3.12), encoded by DND132_1040 or MetaCyc_GH21_1073_MONOMER.
- H2O + L-glutamine zwitterion <-> NH4(+) + L-glutamate in the intracellular. L-Glutamine amidohydrolase (EC 1.4.1.13, 1.4.7.1, 3.5.1.2, 3.5.1.38, 4.3.3.6, 6.3.5.4, 6.3.5.5), encoded by DND132_0095 or DND132_2315 or DND132_2909 or MetaCyc_GH21_427_MONOMER or MetaCyc_GH21_503_MONOMER or MetaCyc_GH21_792_MONOMER or MetaCyc_GH21_793_MONOMER or MetaCyc_GH21_965_MONOMER or MetaCyc_GH21_2020_MONOMER or MetaCyc_GH21_2303_MONOMER or MetaCyc_GH21_2634_MONOMER or MetaCyc_GH21_3436_MONOMER.
- 2-oxoglutarate + 4-hydroxy-L-glutamate(1-) <-> L-glutamate + D-4-hydroxy-2-oxoglutarate in the intracellular. L-erythro-4-hydroxyglutamate:2-oxoglutarate aminotransferase (EC 2.6.1.1, 2.6.1.23), encoded by DND132_1729 or DND132_2616.
- 4-hydroxy-L-glutamate(1-) + oxaloacetate <-> D-4-hydroxy-2-oxoglutarate + D-aspartate(1-) in the intracellular. D-Aspartate:2-oxoglutarate aminotransferase (EC 2.6.1.21), encoded by DND132_1729 or DND132_2616.
- ATP + L-glutamate <-> L-gamma-glutamyl phosphate(2-) + ADP in the intracellular. ATP:L-glutamate 5-phosphotransferase (EC 2.7.2.11), encoded by DND132_1469 or MetaCyc_GH21_1505_MONOMER or MetaCyc_GH21_1510_MONOMER.
- H(+) + L-gamma-glutamyl phosphate(2-) + NADPH <-> L-glutamic 5-semialdehyde zwitterion + NADP(+) + phosphate in the intracellular. L-glutamate-5-semialdehyde:NADP+ 5-oxidoreductase (phosphorylating) (EC 1.2.1.41), encoded by DND132_3298 or MetaCyc_GH21_3358_MONOMER.
- H(+) + H2O + (S)-1-pyrroline-5-carboxylate <-> L-glutamic 5-semialdehyde zwitterion in the intracellular. R03314, no gene assigned.
- H(+) + N-acetyl-L-gamma-glutamyl phosphate(3-) + NADPH <-> 2-acetamido-5-oxopentanoate + NADP(+) + phosphate in the intracellular. N-acetyl-L-glutamate-5-semialdehyde:NADP+ 5-oxidoreductase (phosphrylating) (EC 1.2.1.38), encoded by DND132_1152 or MetaCyc_GH21_1186_MONOMER.
- 2-oxoglutarate + N(2)-acetyl-L-ornithine zwitterion <-> 2-acetamido-5-oxopentanoate + L-glutamate in the intracellular. N2-Acetyl-L-ornithine:2-oxoglutarate aminotransferase (EC 2.6.1.11), encoded by MetaCyc_GH21_507_MONOMER.
- putrescine + 2-oxoglutarate <-> 4-ammoniobutanal + L-glutamate in the intracellular. putrescine:2-oxoglutarate aminotransferase (EC 2.6.1.29, 2.6.1.82), encoded by DND132_1038 or MetaCyc_GH21_1071_MONOMER.
- H2O + 4-ammoniobutanal + NAD(+) <-> 2 H(+) + NADH(2-) + 4-aminobutanoate in the intracellular. 4-aminobutanal:NAD+ 1-oxidoreductase (EC 1.2.1.-, 1.2.1.19, 1.2.1.3), encoded by MetaCyc_GH21_1072_MONOMER.
- 4-(L-gamma-glutamylamino)butanoate + H2O <-> 4-aminobutanoate + L-glutamate in the intracellular. 4-(Glutamylamino)butanoate amidohydrolase (EC 3.5.1.94), no gene assigned.
- H2O + NADP(+) + L-glutamate <-> H(+) + NH4(+) + 2-oxoglutarate + NADPH in the intracellular. L-Glutamate:NADP+ oxidoreductase (deaminating) (EC 1.4.1.13, 1.4.1.2, 1.4.1.3, 1.4.1.4), encoded by DND132_0767 or DND132_0891 or DND132_1411 or DND132_1729 or DND132_2588 or DND132_2616 or MetaCyc_GH21_503_MONOMER or MetaCyc_GH21_793_MONOMER or MetaCyc_GH21_2634_MONOMER.
- N(2)-succinyl-L-ornithinate(1-) + 2-oxoglutarate <-> N-succinyl-L-glutamic 5-semialdehyde(2-) + L-glutamate in the intracellular. N2-succinyl-L-ornithine:2-oxoglutarate 5-aminotransferase (EC 2.6.1.81), encoded by MetaCyc_GH21_1071_MONOMER.
- succinate(2-) + L-glutamate <-> N-(3-carboxylatopropanoyl)-L-glutamate(3-) + H2O in the intracellular. N-succinyl-L-glutamate amidohydrolase (EC 3.5.1.96), encoded by MetaCyc_GH21_2950_MONOMER or MetaCyc_GH21_3042_MONOMER.
- 2 H(+) + NADH(2-) + N-(3-carboxylatopropanoyl)-L-glutamate(3-) <-> N-succinyl-L-glutamic 5-semialdehyde(2-) + H2O + NAD(+) in the intracellular. N-succinyl-L-glutamate 5-semialdehyde:NAD+ oxidoreductase (EC 1.2.1.71), encoded by MetaCyc_GH21_1072_MONOMER or MetaCyc_GH21_1216_MONOMER or MetaCyc_GH21_2841_MONOMER or MetaCyc_GH21_3506_MONOMER.
- H(+) + H(+) + NADH(2-) + (S)-1-pyrroline-5-carboxylate <-> L-proline + NAD(+) in the intracellular. L-Proline:NAD+ 5-oxidoreductase (EC 1.5.1.2, 1.5.99.8), encoded by DND132_0504 or DND132_1259 or DND132_2748 or DND132_3442.
- H(+) + H(+) + NADH(2-) + 1-pyrroline-3-hydroxy-5-carboxylate <-> NAD(+) + trans-4-hydroxy-L-proline zwitterion in the intracellular. trans-4-Hydroxy-L-proline:NAD+ 5-oxidoreductase (EC 1.5.1.12, 1.5.1.2), encoded by DND132_0504 or DND132_1259.
- H(+) + H(+) + NADPH + 1-pyrroline-3-hydroxy-5-carboxylate <-> NADP(+) + trans-4-hydroxy-L-proline zwitterion in the intracellular. trans-4-Hydroxy-L-proline:NADP+ 5-oxidoreductase (EC 1.5.1.12, 1.5.1.2), encoded by DND132_0504 or DND132_1259.
- H(+) + FADH2 + 1-pyrroline-3-hydroxy-5-carboxylate <-> trans-4-hydroxy-L-proline zwitterion + FAD in the intracellular. trans-4-Hydroxy-L-proline:(acceptor) oxidoreductase (EC 1.5.-.-, 1.5.1.12, 1.5.99.8), encoded by DND132_0504 or DND132_1259.
- 2 H(+) + (S)-1-pyrroline-5-carboxylate + NADPH <-> L-proline + NADP(+) in the intracellular. L-Proline:NADP+ 5-oxidoreductase (EC 1.5.1.2), encoded by DND132_0504 or DND132_1259 or DND132_2748 or DND132_3442 or MetaCyc_GH21_519_MONOMER or MetaCyc_GH21_1293_MONOMER.
- 2 H2O + NADP(+) + 1-pyrroline-3-hydroxy-5-carboxylate <-> H(+) + 4-hydroxy-L-glutamate(1-) + NADPH in the intracellular. L-1-Pyrroline-3-hydroxy-5-carboxylate:NADP+ oxidoreductase (EC 1.5.1.12), encoded by DND132_3442.
- 2 H2O + NAD(+) + 1-pyrroline-3-hydroxy-5-carboxylate <-> H(+) + NADH(2-) + 4-hydroxy-L-glutamate(1-) in the intracellular. L-1-Pyrroline-3-hydroxy-5-carboxylate:NAD+ oxidoreductase (EC 1.5.1.-, 1.5.1.12), encoded by DND132_3442.
- H2O + L-4-hydroxyglutamate semialdehyde + NAD(+) <-> 2 H(+) + NADH(2-) + 4-hydroxy-L-glutamate(1-) in the intracellular. L-erythro-4-Hydroxyglutamate:NAD+ oxidoreductase (EC 1.5.1.12, 1.5.99.8), encoded by DND132_3442 or DND132_2748.
- 2 H(+) + NADH(2-) + 4-acetamidobutanoate <-> 4-acetamidobutanal + H2O + NAD(+) in the intracellular. N4-Acetylaminobutanal:NAD+ oxidoreductase (EC 1.2.1.3), encoded by MetaCyc_GH21_1072_MONOMER or MetaCyc_GH21_1216_MONOMER or MetaCyc_GH21_2841_MONOMER or MetaCyc_GH21_3506_MONOMER.
- 2 H(+) + 4-(L-gamma-glutamylamino)butanoate + NADPH <-> gamma-glutamyl-gamma-aminobutyraldehyde + H2O + NADP(+) in the intracellular. R07418 (EC 1.2.1.-), encoded by MetaCyc_GH21_1072_MONOMER.
- gamma-L-glutamylputrescinium(1+) + H2O + dioxygen <-> gamma-glutamyl-gamma-aminobutyraldehyde + NH4(+) + hydrogen peroxide in the intracellular. R07415 (EC 1.4.3.-), encoded by MetaCyc_GH21_1288_MONOMER.
- 2 H(+) + N(2)-(3-carboxylatopropionyl)-L-arginine(1-) + 2 H2O <-> N(2)-succinyl-L-ornithinate(1-) + CO(2) + 2 NH4(+) in the intracellular. N2-succinyl-L-arginine iminohydrolase (decarboxylating) (EC 2.6.1.69, 3.5.3.23), no gene assigned.
- H(+) + L-ornithinium(1+) <-> putrescine + CO(2) in the intracellular. L-ornithine carboxy-lyase (putrescine-forming) (EC 4.1.1.17), encoded by MetaCyc_GH21_483_MONOMER.
- 2 H(+) + carbamoyl phosphate(2-) + ADP <-> CO(2) + NH4(+) + ATP in the intracellular. ATP:carbamate phosphotransferase (EC 2.7.2.2), no gene assigned.
- 3 H(+) + carbamoyl phosphate(2-) + 2 ADP + phosphate <-> CO(2) + NH4(+) + H2O + 2 ATP in the intracellular. Carbon-dioxide:ammonia ligase (ADP-forming,carbamate-phosphorylating) (EC 6.3.4.16), encoded by MetaCyc_GH21_427_MONOMER or MetaCyc_GH21_965_MONOMER or MetaCyc_GH21_3436_MONOMER.
- dioxygen + L-argininium(1+) <-> CO(2) + H2O + 4-guanidiniumylbutanamide(1+) in the intracellular. L-Arginine:oxygen 2-oxidoreductase (decarboxylating) (EC 1.13.12.1), encoded by MetaCyc_GH21_182_MONOMER.
- H2O + 4-guanidiniumylbutanamide(1+) <-> 4-guanidinobutanoic acid zwitterion + NH4(+) in the intracellular. 4-Guanidinobutanamide amidohydrolase (EC 3.5.1.4), encoded by MetaCyc_GH21_1302_MONOMER or MetaCyc_GH21_2849_MONOMER.
- H2O + agmatinium(2+) <-> urea + putrescine in the intracellular. Agmatine amidinohydrolase (EC 3.5.3.11), encoded by MetaCyc_GH21_3224_MONOMER.
- putrescine + pyruvate <-> L-alanine zwitterion + 4-ammoniobutanal in the intracellular. putrescine:pyruvate aminotransferase (EC 2.6.1.-), encoded by MetaCyc_GH21_1071_MONOMER.
- H(+) + gamma-L-glutamylputrescinium(1+) + ADP + phosphate <-> putrescine + ATP + L-glutamate in the intracellular. glutamate putrescine ligase (EC 6.3.1.11), encoded by MetaCyc_GH21_98_MONOMER.
- H2O + creatine zwitterion <-> urea + sarcosine in the intracellular. Creatine amidinohydrolase (EC 3.5.3.3), encoded by DND132_1424.
- H2O + L-argininium(1+) <-> L-ornithinium(1+) + urea in the intracellular. L-Arginine amidinohydrolase (EC 3.5.3.1), encoded by MetaCyc_GH21_3224_MONOMER.
- H(+) + 2 H2O + 2 L-citrulline zwitterion + 2 nitric oxide + NADP(+) <-> 2 H(+) + 2 N(omega)-hydroxyarginine + 2 dioxygen + NADPH in the intracellular. N-(omega)-Hydroxyarginine,NADPH:oxygen oxidoreductase (nitric-oxide-forming) (EC 1.14.13.165, 1.14.13.39), encoded by MetaCyc_GH21_1796_MONOMER.
- H(+) + dioxygen + NADPH + L-argininium(1+) <-> H(+) + N(omega)-hydroxyarginine + H2O + NADP(+) in the intracellular. L-Arginine,NADPH:oxygen oxidoreductase (N-(omega)-hydroxyarginine-forming) (EC 1.14.13.165, 1.14.13.39), encoded by MetaCyc_GH21_1796_MONOMER.
- 4 H2O + 2 L-citrulline zwitterion + 2 nitric oxide + 3 NADP(+) <-> H(+) + 4 dioxygen + 3 NADPH + 2 L-argininium(1+) in the intracellular. L-Arginine,NADPH:oxygen oxidoreductase (nitric-oxide-forming) (EC 1.14.13.165, 1.14.13.39), encoded by MetaCyc_GH21_1796_MONOMER.
- L-argininium(1+) + fumarate(2-) <-> (N(omega)-L-arginino)succinate(1-) in the intracellular. 2-(Nomega-L-arginino)succinate arginine-lyase (fumarate-forming) (EC 4.3.2.1), encoded by DND132_0880 or MetaCyc_GH21_906_MONOMER.
- H(+) + diphosphate(3-) + AMP + (N(omega)-L-arginino)succinate(1-) <-> L-citrulline zwitterion + ATP + L-aspartate(1-) in the intracellular. L-Citrulline:L-aspartate ligase (AMP-forming) (EC 6.3.4.5), encoded by DND132_0881 or MetaCyc_GH21_907_MONOMER.
- H(+) + AH2 + (S)-1-pyrroline-5-carboxylate <-> L-proline + an oxidized electron acceptor in the intracellular. L-proline:(acceptor) oxidoreductase (EC 1.5.99.8), encoded by DND132_2748 or DND132_3442 or DND132_0504 or DND132_1259 or MetaCyc_GH21_2796_MONOMER.
- ATP + N-acetyl-L-glutamate(2-) <-> N-acetyl-L-gamma-glutamyl phosphate(3-) + ADP in the intracellular. ATP:N-acetyl-L-glutamate 5-phosphotransferase (EC 2.7.2.8), encoded by DND132_1477 or MetaCyc_GH21_1513_MONOMER.
- 2 H(+) + N-carbamoylsarcosinate + ADP + phosphate <-> N-methylhydantoin + 2 H2O + ATP in the intracellular. N-Methylimidazolidine-2,4-dione amidohydrolase (ATP-hydrolysing) (EC 3.5.2.14), encoded by DND132_0003 or DND132_3158.

Genes: DND132_1432, DND132_1433, DND132_1434, MetaCyc_GH21_1467_MONOMER, MetaCyc_GH21_1468_MONOMER, MetaCyc_GH21_1469_MONOMER, DND132_0881, MetaCyc_GH21_907_MONOMER, DND132_0880, MetaCyc_GH21_906_MONOMER, DND132_0891, DND132_0767, DND132_1411, DND132_1729, DND132_2588, DND132_2616, DND132_0095, DND132_2315, DND132_2909, MetaCyc_GH21_2357_MONOMER, MetaCyc_GH21_2965_MONOMER, DND132_3442, MetaCyc_GH21_3506_MONOMER, DND132_1424, DND132_2533, MetaCyc_GH21_2886_MONOMER, DND132_2532, MetaCyc_GH21_2578_MONOMER, DND132_0882, MetaCyc_GH21_908_MONOMER, DND132_2070, DND132_2513, MetaCyc_GH21_2110_MONOMER, DND132_1477, MetaCyc_GH21_1513_MONOMER, DND132_1152, MetaCyc_GH21_1186_MONOMER, DND132_2503, DND132_0504, DND132_1259, DND132_2748, MetaCyc_GH21_519_MONOMER, MetaCyc_GH21_1293_MONOMER, MetaCyc_GH21_2796_MONOMER, DND132_0003, DND132_3158, DND132_0179, MetaCyc_GH21_182_MONOMER, DND132_1040, MetaCyc_GH21_1073_MONOMER, DND132_1041, MetaCyc_GH21_1074_MONOMER, DND132_1469, MetaCyc_GH21_1505_MONOMER, MetaCyc_GH21_1510_MONOMER, DND132_3298, MetaCyc_GH21_3358_MONOMER, DND132_1038, MetaCyc_GH21_1071_MONOMER, DND132_0235, MetaCyc_GH21_239_MONOMER, MetaCyc_GH21_2579_MONOMER, MetaCyc_GH21_427_MONOMER, MetaCyc_GH21_503_MONOMER, MetaCyc_GH21_792_MONOMER, MetaCyc_GH21_793_MONOMER, MetaCyc_GH21_965_MONOMER, MetaCyc_GH21_2020_MONOMER, MetaCyc_GH21_2303_MONOMER, MetaCyc_GH21_2634_MONOMER, MetaCyc_GH21_3436_MONOMER, MetaCyc_GH21_3459_MONOMER, MetaCyc_GH21_1072_MONOMER, MetaCyc_GH21_1302_MONOMER, MetaCyc_GH21_2849_MONOMER, MetaCyc_GH21_1796_MONOMER, MetaCyc_GH21_483_MONOMER, MetaCyc_GH21_3224_MONOMER, MetaCyc_GH21_507_MONOMER, MetaCyc_GH21_2950_MONOMER, MetaCyc_GH21_3042_MONOMER, MetaCyc_GH21_1216_MONOMER, MetaCyc_GH21_2841_MONOMER, MetaCyc_GH21_98_MONOMER, MetaCyc_GH21_1288_MONOMER

Subsystem: Arginine and proline metabolism